One subsystem of Genome-scale model of Yarrowia lipolytica W29 (yhong075-sketch/iyali26_gem), a genome-scale metabolic model of Yarrowia lipolytica: 16 reactions.

reaction | equation | compartment | EC | gene rule | PMID
lipid pseudoreaction | 5.6e-05 14-demethyllanosterol + 0.000125 ergosta-5,7,22,24(28)-tetraen-3beta-ol + 1.5e-05 zymosterol + 9.6e-05 episterol + 0.000114 fecosterol + 3.2e-05 lanosterol + 0.0056 ergosterol + 0.000417 complex sphingolipid + 0.001583 1-phosphatidyl-1D-myo-inositol + 0.000812 ergosterol ester + 0.000206 fatty acid + 0.00039 phosphatidyl-L-serine + 0.00288 phosphatidylcholine + 0.000697 phosphatidylethanolamine + 0.000781 triglyceride -> lipid | cytoplasm | - | - | - Closed in the default model.
yeast 5 biomass pseudoreaction | 0.00180976 H2O + 8.179e-06 L-glutamate + 1.52593e-06 L-methionine + 1.55645e-06 AMP + 1.09562e-07 dAMP + 1.55645e-06 GMP + 1.52593e-06 CMP + 1.08952e-05 L-alanine + 8.179e-06 L-glutamine + 0.00180976 ATP + 2.04475e-06 UMP + 5.24921e-06 L-aspartate + 9.91857e-06 L-glycine + 7.14137e-07 trehalose + 4.15054e-06 L-arginine + 5.24921e-06 L-asparagine + 7.75174e-06 L-serine + 1.30925e-06 L-cysteine + 7.41604e-08 dCMP + 7.41604e-08 dGMP + 1.09562e-07 dTMP + 1.58392e-05 glycogen + 2.2889e-06 L-histidine + 5.24921e-06 L-isoleucine + 3.93691e-06 L-proline + 6.01218e-06 L-threonine + 8.54523e-07 L-tryptophan + 7.62967e-06 L-leucine + 7.29396e-06 L-lysine + 3.47913e-06 L-phenylalanine + 2.74668e-08 riboflavin + 6.10373e-07 sulphate + 2.94505e-06 L-tyrosine + 7.8433e-06 L-valine + 3.47913e-05 (1-3)-beta-D-glucan + 2.50558e-05 mannan + 3.05187e-05 lipid -> 0.00179145 H+_p+1 + 0.00180976 phosphate + 0.00180976 ADP + 3.05187e-05 biomass | cytoplasm | - | - | -
yeast 6 biomass pseudoreaction | 1.1348 (1-6)-beta-D-glucan [endosome] + 59.276 H2O [cytoplasm] + 0.046 AMP [cytoplasm] + 0.0036 dAMP [cytoplasm] + 0.046 GMP [cytoplasm] + 0.0447 CMP [cytoplasm] + 59.276 ATP [cytoplasm] + 0.0599 UMP [cytoplasm] + 0.4588 Ala-tRNA(Ala) [cytoplasm] + 0.0234 trehalose [cytoplasm] + 0.1607 Arg-tRNA(Arg) [cytoplasm] + 0.1017 Asn-tRNA(Asn) [cytoplasm] + 0.2975 Asp-tRNA(Asp) [cytoplasm] + 0.0066 Cys-tRNA(Cys) [cytoplasm] + 0.0024 dCMP [cytoplasm] + 0.0024 dGMP [cytoplasm] + 0.0036 dTMP [cytoplasm] + 0.5185 glycogen [cytoplasm] + 0.1054 Gln-tRNA(Gln) [cytoplasm] + 0.3018 Glu-tRNA(Glu) [cytoplasm] + 0.2904 Gly-tRNA(Gly) [cytoplasm] + 0.0663 His-tRNA(His) [cytoplasm] + 0.1927 Ile-tRNA(Ile) [cytoplasm] + 0.2964 Leu-tRNA(Leu) [cytoplasm] + 0.2862 Lys-tRNA(Lys) [cytoplasm] + 0.0507 Met-tRNA(Met) [cytoplasm] + 0.1339 Phe-tRNA(Phe) [cytoplasm] + 0.1647 Pro-tRNA(Pro) [cytoplasm] + 0.00099 riboflavin [cytoplasm] + 0.1854 Ser-tRNA(Ser) [cytoplasm] + 0.02 sulphate [cytoplasm] + 0.1914 Thr-tRNA(Thr) [cytoplasm] + 0.0284 Trp-tRNA(Trp) [cytoplasm] + 0.102 Tyr-tRNA(Tyr) [cytoplasm] + 0.2646 Val-tRNA(Val) [cytoplasm] + 1.1348 (1-3)-beta-D-glucan [cytoplasm] + 0.8079 mannan [cytoplasm] + lipid [cytoplasm] -> 59.305 H+_p+1 [cytoplasm] + 58.7 phosphate [cytoplasm] + 59.276 ADP [cytoplasm] + 0.4588 tRNA(Ala) [cytoplasm] + 0.1607 tRNA(Arg) [cytoplasm] + 0.1017 tRNA(Asn) [cytoplasm] + 0.2975 tRNA(Asp) [cytoplasm] + 0.0066 tRNA(Cys) [cytoplasm] + 0.1054 tRNA(Gln) [cytoplasm] + 0.3018 tRNA(Glu) [cytoplasm] + 0.2904 tRNA(Gly) [cytoplasm] + 0.0663 tRNA(His) [cytoplasm] + 0.1927 tRNA(Ile) [cytoplasm] + 0.2964 tRNA(Leu) [cytoplasm] + 0.2862 tRNA(Lys) [cytoplasm] + 0.0507 tRNA(Met) [cytoplasm] + 0.1339 tRNA(Phe) [cytoplasm] + 0.1647 tRNA(Pro) [cytoplasm] + 0.1854 tRNA(Ser) [cytoplasm] + 0.1914 tRNA(Thr) [cytoplasm] + 0.0284 tRNA(Trp) [cytoplasm] + 0.102 tRNA(Tyr) [cytoplasm] + 0.2646 tRNA(Val) [cytoplasm] + biomass [cytoplasm] | several | - | - | - Closed in the default model.
Amino acid composition | 0.316 L-glutamate + 0.148 L-methionine + 0.388 L-alanine + 0.316 L-glutamine + 0.259 L-aspartate + 0.283 L-glycine + 0.229 L-arginine + 0.259 L-asparagine + 0.269 L-serine + 0.047 L-cysteine + 0.148 L-histidine + 0.21 L-isoleucine + 0.225 L-proline + 0.292 L-threonine + 0.047 L-tryptophan + 0.421 L-leucine + 0.334 L-lysine + 0.229 L-phenylalanine + 0.148 L-tyrosine + 0.292 L-valine -> protein | cytoplasm | - | - | -
xBIOMASS | 86.7881 H2O + 0.0757 AMP + 0.0383 dAMP + 0.093 GMP + 0.0578 CMP + 86.7881 ATP + 0.0623 UMP + 0.0032 trehalose + 0.4068 chitin + 0.0377 dCMP + 0.0377 dGMP + 0.0383 dTMP + 0.4415 (1-3)-beta-D-glucan + 0.1104 mannan + protein + lipids -> 86.7881 H+_p+1 + 86.7881 phosphate + 86.7881 ADP + biomass | cytoplasm | - | - | -
Non-growth associated maintenance (NGAM) | ATP + H2O -> phosphate + ADP | cytoplasm | - | - | -
Acyl-CoAs pool | 0.472255 oleoyl-CoA + 0.002751 lauroyl-CoA + 0.001834 myristoyl-CoA + 0.17423 palmitoyl-CoA + 0.038514 stearoyl-CoA + 0.182483 linoleoyl-CoA + 0.078933 palmitoleoyl-CoA <-> 0.951 acyl-CoA | endosomal membrane | - | - | -
Acyl-CoAs pool | 0.002751 lauroyl-CoA + 0.001834 myristoyl-CoA + 0.17423 palmitoyl-CoA + 0.038514 stearoyl-CoA + 0.472255 oleoyl-CoA + 0.182483 linoleoyl-CoA + 0.078933 palmitoleoyl-CoA <-> 0.951 acyl-CoA | lipid particle | - | - | -
Acyl-CoAs pool | 0.472255 oleoyl-CoA + 0.002751 lauroyl-CoA + 0.001834 myristoyl-CoA + 0.17423 palmitoyl-CoA + 0.038514 stearoyl-CoA + 0.182483 linoleoyl-CoA + 0.078933 palmitoleoyl-CoA <-> 0.951 acyl-CoA | mitochondrial membrane | - | - | -
Fatty acids pool | 0.003 laurate + 0.002 myristate + 0.19 palmitate + 0.042 stearate + 0.515 oleate + 0.199 linoleate <-> 0.951 fatty acid | endosomal membrane | - | - | -
Fatty acids pool | 0.515 oleate + 0.19 palmitate + 0.042 stearate + 0.003 laurate + 0.002 myristate + 0.199 linoleate <-> 0.951 fatty acid | endosome | - | - | -
Fatty acids pool | 0.003 laurate + 0.002 myristate + 0.19 palmitate + 0.042 stearate + 0.515 oleate + 0.199 linoleate <-> 0.951 fatty acid | lipid particle | - | - | -
Lipids pool | 21.176 ergosterol [cytoplasm] + 0.1 ergosteryl palmitoleate [lipid particle] + 0.305 ergosteryl oleate [lipid particle] + 1.967 phosphatidyl-L-serine [endosomal membrane] + 12.51 triglyceride [lipid particle] + 3.152 fatty acid [lipid particle] + 3.6 1-phosphatidyl-1D-myo-inositol [endosomal membrane] + 0.842 cardiolipin [mitochondrial membrane] + 10.101 phosphatidylethanolamine [lipid particle] + 14.24 phosphatidylcholine [lipid particle] + 3.399 phosphatidate [lipid particle] -> 1000 lipids [cytoplasm] | several | - | - | -
Fatty acids pool | 0.003 laurate + 0.002 myristate + 0.19 palmitate + 0.042 stearate + 0.515 oleate + 0.199 linoleate <-> 0.951 fatty acid | mitochondria | - | - | -
Fatty acids pool | 0.19 palmitate + 0.042 stearate + 0.003 laurate + 0.002 myristate + 0.515 oleate + 0.199 linoleate <-> 0.951 fatty acid | mitochondrial membrane | - | - | -
Boundary reactions, cytoplasm, leaves the system: biomass.

Subsystem: Model specific